A KEGG organism pathway
Organism: Tenacibaculum maritimum (Prokaryotes > Bacteria > Bacteroidota > Tenacibaculum)
The steps and any description are KEGG's general ones. This genome's genes are matched to them by orthology.

[Reactions]
2-Hydroxymuconate semialdehyde => 2-Hydroxymuconate. 2-Hydroxymuconate semialdehyde + NAD+ + H2O <=> 2-Hydroxymuconate + NADH + H+ (R02762, EC 1.2.1.85). Catalysed by aminomuconate-semialdehyde/2-hydroxymuconate-6-semialdehyde dehydrogenase: dmpC (MARIT_1046).
2-Hydroxy-5-methyl-cis,cis-muconic semialdehyde => 2-Hydroxy-5-methyl-cis,cis-muconate. 2-Hydroxy-5-methyl-cis,cis-muconic semialdehyde + NAD+ + H2O <=> 2-Hydroxy-5-methyl-cis,cis-muconate + NADH + H+ (R05353, EC 1.2.1.85). Catalysed by aminomuconate-semialdehyde/2-hydroxymuconate-6-semialdehyde dehydrogenase: dmpC.

Name of this pathway: Degradation of aromatic compounds - Tenacibaculum maritimum
KEGG pathway tmar01220
Class: Pathway map
